One subsystem of 247156.8 (emmamglass/ProbioticsAndWomensHealth), a genome-scale metabolic model of Nocardia farcinica IFM 10152: 81 reactions and 137 genes.
The model file names no subsystems; reactions are grouped by the subsystem or pathway that their identifiers have in BiGG, VMH, KEGG or MetaCyc, so a group may be only a fragment of its pathway.
Gene identifiers with a prefix, such as rub:GBA63_18945, appear to be sequence matches in KEGG and can belong to other species.

- H2O + ATP -> Phosphate + ADP + H+ in the cytosol. 3.6.4.9-RXN (EC 3.6.1.15, 3.6.1.3, 3.6.1.5), encoded by rub:GBA63_18945 or coh:EAV92_14570 or aaxa:NCTC10138_00241 or nfa:NFA_1600 or rpa:RPA1660 or tmai:FVE67_00670 or gps:C427_1952 or nfa:PNF1_850 or nfa:PNF1_280 or ote:Oter_1729 or pdx:Psed_6401 or lfp:Y981_01885 or ptx:ABW99_11595 or msv:Mesil_0133 or mwa:E4K62_13645.
- L-Aspartate + 5'-Phosphoribosyl-4-carboxy-5-aminoimidazole + ATP -> SAICAR + ADP + Phosphate + 2 H+ in the cytosol. Phosphoribosylaminoimidazole-Succinocarboxamide Synthetase (EC 6.3.2.6), encoded by nfa:NFA_13190 or pra:PALO_01055.
- SAICAR <-> Fumarate + AICAR in the cytosol. 6-N-(1,2-Dicarboxyethyl)Amp Amp-Lyase (EC 4.3.2.2), encoded by nfa:NFA_5590.
- Adenylosuccinate <-> AMP + Fumarate in the cytosol. 6-N-(1,2-dicarboxyethyl)AMP AMP-lyase (EC 4.3.2.2), encoded by nfa:NFA_5590.
- 10-Formyltetrahydrofolate + AICAR <-> FAICAR + Tetrahydrofolate in the cytosol. 10-Formyltetrahydrofolate:5'-phosphoribosyl-5-amino-4- (EC 2.1.2.3), encoded by nfa:NFA_49860.
- 10-Formyltetrahydrofolate + GAR <-> H+ + Tetrahydrofolate + N-Formyl-GAR in the cytosol. Phosphoribosylglycinamide Formyltransferase (EC 2.1.2.2), encoded by nfr:ERS450000_04917 or ssan:NX02_14290.
- H2O + ATP + L-Glutamine + N-Formyl-GAR -> 5'-Phosphoribosylformylglycinamidine + ADP + Phosphate + L-Glutamate + H+ in the cytosol. Phosphoribosylformylglycinamidine Synthase (EC 6.3.5.3), encoded by tnr:Thena_1233 or taci:TDSAC_1210 or hco:LOKO_01542.
- ATP + 5'-Phosphoribosylformylglycinamidine <-> ADP + Phosphate + H+ + AIR in the cytosol. Phosphoribosylformylglycinamidine Cyclo-Ligase (EC 6.3.3.1), encoded by nfa:NFA_5800.
- AIR + ATP + H2CO3 -> 5-phosphoribosyl-5-carboxyaminoimidazole + ADP + Phosphate + 2 H+ in the cytosol. 5-Amino-1-(5-Phospho-D-Ribosyl)Imidazole:Carbon-Dioxide Ligase (Adp-Forming) (EC 6.3.4.18), encoded by nfr:ERS450000_03116.
- 5'-Phosphoribosyl-4-carboxy-5-aminoimidazole + H+ <-> CO2 + AIR in the cytosol. 1-(5-Phospho-D-ribosyl)-5-amino-4-imidazolecarboxylate carboxy-lyase (EC 4.1.1.21), no gene assigned.
- FAICAR -> H2O + IMP in the cytosol. IMP 1,2-hydrolase (decyclizing) (EC 2.1.2.3, 3.5.4.10), encoded by nfa:NFA_49860.
- IMP + H2O + NAD <-> XMP + NADH + H+ in the cytosol. IMP dehydrogenase (EC 1.1.1.205), encoded by nfa:NFA_8950 or nfr:ERS450000_03218 or cau:Caur_0616 or mig:Metig_1011 or nfa:NFA_25140 or paby:Ga0080574_TMP4507.
- ATP + NH3 + XMP -> PPi + AMP + 3 H+ + GMP in the cytosol. Gmp Synthetase (EC 6.3.4.1, 6.3.5.2), encoded by nfa:NFA_8970.
- ATP + H+ + GMP <-> ADP + GDP in the cytosol. Guanylate Kinase (EC 2.7.4.8), encoded by nfa:NFA_36160 or pvn:A7sIIA15_03470 or plan:A1s21148_03735.
- H2O + ATP + L-Glutamine + XMP -> PPi + AMP + L-Glutamate + 3 H+ + GMP in the cytosol. GMP synthase (EC 6.3.5.2), encoded by nfa:NFA_8970.
- GTP + L-Aspartate + IMP -> Phosphate + GDP + 2 H+ + Adenylosuccinate in the cytosol. ADENYLOSUCCINATE-SYNTHASE-RXN (EC 6.3.4.4), encoded by nfa:NFA_53730.
- APS + PPi -> Sulfate + ATP in the cytosol. Sulfate Adenylyltransferase (EC 2.7.7.4), encoded by nfa:NFA_14160 or nfa:NFA_33930 or rpc:RPC_4017 or nfa:NFA_33920 or alus:STSP2_00020 or nfa:NFA_24550 or mno:Mnod_1799 or rpe:RPE_1761 or sno:Snov_3279 or nfa:NFA_24540 or nfa:NFA_14170 or hav:AT03_17660 or rpb:RPB_1042 or bbt:BBta_6984.
- Adenosine + Phosphate <-> Adenine + Ribose 1-phosphate in the cytosol. Purine Nucleoside Phosphorylase (EC 2.4.2.1), encoded by nfa:NFA_9610 or nfa:NFA_15710.
- Adenine + deoxyribose-1-phosphate -> Deoxyadenosine + Phosphate in the cytosol. Deoxyadenosine:orthophosphate ribosyltransferase (EC 2.4.2.1), encoded by nfa:NFA_9610.
- H2O + H+ + Deoxyadenosine <-> NH3 + Deoxyinosine in the cytosol. Deoxyadenosine Aminohydrolase (EC 3.5.4.4), encoded by nfa:NFA_9530.
- PRPP + Adenine -> PPi + AMP + H+ in the cytosol. ADENPRIBOSYLTRAN-RXN (EC 2.4.2.7, 2.4.2.8), encoded by syf:Synpcc7942_2454 or nfa:NFA_3890 or nfa:NFA_36880.
- H2O + Adenosine <-> Adenine + beta-D-Ribofuranose in the cytosol. N-Ribosyladenine Ribohydrolase (EC 3.2.2.1, 3.2.2.7), encoded by nfr:ERS450000_01547.
- H2O + Inosine <-> HYXN + beta-D-Ribofuranose in the cytosol. Inosinase (EC 3.2.2.1, 3.2.2.2), encoded by nfr:ERS450000_01547.
- HYXN + Ribose 1-phosphate -> Inosine + Phosphate in the cytosol. Inosine:Phosphate Alpha-D-Ribosyltransferase (EC 2.4.2.1, 2.4.2.15), encoded by nfa:NFA_9610 or nfa:NFA_15710.
- H2O + H+ + Adenosine <-> NH3 + Inosine in the cytosol. Adenosine Deaminase (EC 3.5.4.4), encoded by nfa:NFA_9530.
- HYXN + deoxyribose-1-phosphate -> Deoxyinosine + Phosphate in the cytosol. Deoxyinosine:orthophosphate ribosyltransferase (EC 2.4.2.1, 2.4.2.4), encoded by nfa:NFA_9610.
- PRPP + HYXN -> PPi + H+ + IMP in the cytosol. Hypoxanthine Phosphoribosyltransferase (EC 2.4.2.8), encoded by nfa:NFA_3890.
- H2O + NAD + HYXN <-> NADH + H+ + XAN in the cytosol. Hypoxanthine:Nad+ Oxidoreductase (EC 1.17.1.4), encoded by actw:F7P10_26490 or sxi:SXIM_02180.
- XAN + Ribose 1-phosphate -> Xanthosine + Phosphate in the cytosol. Xanthosine:Orthophosphate Ribosyltransferase (EC 2.4.2.-, 2.4.2.1), encoded by nfa:NFA_9610 or nfa:NFA_15710.
- H2O + Xanthosine <-> D-Ribose + XAN in the cytosol. RXN0-363 (EC 3.2.2.1, 3.2.2.8), encoded by nfr:ERS450000_01547.
- PRPP + XAN -> PPi + H+ + XMP in the cytosol. Xmp:Pyrophosphate Phosphoribosyltransferase (EC 2.4.2.22, 2.4.2.8), encoded by nfa:NFA_3890.
- H2O + NAD + XAN <-> NADH + H+ + Urate in the cytosol. Xanthine Dehydrogenase (EC 1.1.1.204, 1.17.1.4), encoded by actw:F7P10_26490 or sxi:SXIM_02180.
- Urate + H2O + O2 -> 5-Hydroxyisourate + H2O2 in the cytosol. URATE-OXIDASE-RXN (EC 1.7.3.3), encoded by nfa:NFA_52420.
- H2O + 5-Hydroxyisourate <-> H+ + 5-Hydroxy-2-oxo-4-ureido-2,5-dihydro-1H-imidazole-5-carboxylate in the cytosol. Hydroxyisourate Hydrolase (EC 3.5.2.17), encoded by nfa:NFA_52430.
- 5-Hydroxy-2-oxo-4-ureido-2,5-dihydro-1H-imidazole-5-carboxylate + H+ -> Allantoin + CO2 in the cytosol. Allantoin Synthetase (EC 4.1.1.-), encoded by nfa:NFA_52440.
- NADH + O2 + H+ + Urate -> H2O + NAD + 5-Hydroxyisourate in the cytosol. Urate,Nadh:Oxygen Oxidoreductase (5-Hydroxyisourate Forming) (EC 1.14.13.113), encoded by mbd:MEBOL_006714 or kgy:EHF36_08190 or saq:Sare_0982 or sesp:BN6_60120.
- H2O + Guanosine <-> Guanine + beta-D-Ribofuranose in the cytosol. Guanosine ribohydrolase (EC 3.2.2.1), encoded by nfr:ERS450000_01547.
- Guanine + deoxyribose-1-phosphate -> Deoxyguanosine + Phosphate in the cytosol. Deoxyguanosine:orthophosphate ribosyltransferase (EC 2.4.2.1, 2.4.2.4), encoded by nfa:NFA_9610.
- H2O + dGTP <-> Deoxyguanosine + H+ + Triphosphate in the cytosol. dGTP triphosphohydrolase (EC 3.1.5.1), encoded by nfa:NFA_14690.
- Guanine + Ribose 1-phosphate -> Guanosine + Phosphate in the cytosol. Purine Nucleoside Phosphorylase (EC 2.4.2.1, 2.4.2.15), encoded by nfa:NFA_9610 or nfa:NFA_15710.
- PRPP + Guanine -> PPi + H+ + GMP in the cytosol. Diphosphate 5-Phospho-Alpha-D-Ribosyltransferase (EC 2.4.2.22, 2.4.2.7, 2.4.2.8), encoded by syf:Synpcc7942_2454 or nfa:NFA_3890 or nfa:NFA_36880.
- H2O + H+ + Guanine -> NH3 + XAN in the cytosol. Guanine Deaminase (EC 3.5.4.3), encoded by rru:Rru_A0650 or muc:MuYL_1786.
- ATP + APS -> Sulfate + H+ + AppppA in the cytosol. APS:ATP adenylyltransferase (EC 2.7.7.53), encoded by dma:DMR_24830 or mia:OCU_51150 or nfa:NFA_37110 or suli:C1J05_04215 or thm:CL1_0673 or cub:BJK06_00940 or tce:A3L02_01105.
- AppppA + H2O <-> ATP + AMP + H+ in the cytosol. P1,P4-Bis(5'-Adenosyl)-Tetraphosphate Adenylohydrolase (EC 3.6.1.17, 3.6.1.61), encoded by tco:Theco_2395 or capr:EQM14_14620.
- ATP + ADP -> Phosphate + H+ + AppppA in the cytosol. ADP:ATP adenylyltransferase (EC 2.7.7.53), encoded by dma:DMR_24830 or mia:OCU_51150 or nfa:NFA_37110 or suli:C1J05_04215 or thm:CL1_0673 or cub:BJK06_00940 or tce:A3L02_01105.
- ATP + APS <-> 3-phosphoadenylylsulfate + ADP + H+ in the cytosol. Adenylylsulfate Kinase (EC 2.7.1.25), encoded by rpc:RPC_4017 or nfa:NFA_33920 or alus:STSP2_00020 or rpe:RPE_1761 or sno:Snov_3279 or nfa:NFA_24540 or rpb:RPB_1042 or bbt:BBta_6984.
- H2O + L-Glutamine + PRPP -> 5-Phosphoribosylamine + PPi + L-Glutamate + H+ in the cytosol. Glutamine Ribosylpyrophosphate 5-Phosphate Amidotransferase (EC 2.4.2.14), encoded by nfa:NFA_5790.
- ATP + Glycine + 5-Phosphoribosylamine -> ADP + Phosphate + H+ + GAR in the cytosol. Phosphoribosylglycinamide Synthetase (EC 6.3.4.13), encoded by nfa:NFA_5550.
- ATP -> PPi + H+ + cAMP in the cytosol. Adenylate Cyclase, Nucleus (EC 4.6.1.1), encoded by mlg:CWB41_11695 or rrs:RoseRS_2694 or fri:FraEuI1c_6737 or oac:Oscil6304_5955 or rle:RL2441 or aba:Acid345_2395 or ter:Tery_3412 or sok:D0B54_19505 or rhb:NY08_4564 or noh:G5V57_28390 or pcay:FRD00_04960 or rhl:LPU83_pLPU83d0820 or ssan:NX02_18145 or labr:CHH27_09420 or arp:NIES39_E02730 or hoh:Hoch_1901 or nfa:NFA_6840 or sulr:B649_05835 or rrs:RoseRS_1638 or rsi:Runsl_2787 or lfs:HFV01_24045 or emx:FKV68_21460 or fre:Franean1_6440 or nfa:NFA_48200 or nfa:NFA_54940 or mmic:RN08_1798 or sok:D0B54_20820 or oxy:HCG48_15465 or bof:FQV39_14725.
- cAMP + H2O -> AMP + H+ in the cytosol. Adenosine 3',5'-Phosphate 5'-Nucleotidohydrolase, Nucleus (EC 3.1.4.17, 3.1.4.53), encoded by rub:GBA63_07180 or tsv:DSM104635_01140 or nfr:ERS450000_05041 or rfs:C1I64_15250 or fsy:FsymDg_3445 or nfa:NFA_6820.
- GTP -> cGMP + PPi + H+ in the cytosol. Guanylate Cyclase, Nucleus (EC 4.6.1.1, 4.6.1.2), encoded by mlg:CWB41_11695 or rrs:RoseRS_2694 or fri:FraEuI1c_6737 or oac:Oscil6304_5955 or rle:RL2441 or aba:Acid345_2395 or ter:Tery_3412 or sok:D0B54_19505 or rhb:NY08_4564 or noh:G5V57_28390 or pcay:FRD00_04960 or rhl:LPU83_pLPU83d0820 or ssan:NX02_18145 or labr:CHH27_09420 or arp:NIES39_E02730 or hoh:Hoch_1901 or nfa:NFA_6840 or sulr:B649_05835 or rrs:RoseRS_1638 or rsi:Runsl_2787 or lfs:HFV01_24045 or emx:FKV68_21460 or fre:Franean1_6440 or nfa:NFA_48200 or nfa:NFA_54940 or mmic:RN08_1798 or sok:D0B54_20820 or oxy:HCG48_15465 or bof:FQV39_14725.
- H2O + GTP -> PPi + 2 H+ + GMP in the cytosol. GTP diphosphohydrolase (diphosphate-forming) (EC 3.6.1.19, 3.6.1.8), encoded by nfa:NFA_48740 or nfa:NFA_10960 or cst:CLOST_0588.
- 5-Amino-4-imidazolecarboxyamide + PRPP -> AICAR + PPi + H+ in the cytosol. 1-(5'-Phosphoribosyl)-5-Amino-4-Imidazolecarboxamide:Pyrophosphate Phosphoribosyltransferase (EC 2.4.2.7), encoded by syf:Synpcc7942_2454 or nfa:NFA_36880.
- GDP + trdrd <-> H2O + dGDP + trdox in the cytosol. 2'-Deoxyguanosine 5'-diphosphate:oxidized-thioredoxin (EC 1.17.4.1), encoded by nfa:NFA_43070 or mkr:MKOR_38700 or nfa:NFA_42980 or jpo:G7058_09485.
- ATP + H+ + dGMP <-> dGDP + ADP in the cytosol. Dgmp Phosphotransferase (EC 2.7.4.12, 2.7.4.8), encoded by nfa:NFA_36160 or pvn:A7sIIA15_03470 or plan:A1s21148_03735.
- ATP + dGDP <-> ADP + dGTP in the cytosol. Dgdp Phosphotransferase (EC 2.7.4.6), encoded by nfa:NFA_13510.
- dGTP + H2O -> dGMP + PPi + 2 H+ in the cytosol. 2'-Deoxyguanosine 5'-triphosphate diphosphohydrolase (EC 3.6.1.-, 3.6.1.19), encoded by nfa:NFA_48740 or nfa:NFA_10960 or cst:CLOST_0588.
- Phosphoenolpyruvate + H+ + dGDP <-> Pyruvate + dGTP in the cytosol. dATP:pyruvate O2-phosphotransferase (EC 2.7.1.40), encoded by nfa:NFA_18650.
- GDP + Phosphoenolpyruvate + H+ <-> Pyruvate + GTP in the cytosol. GTP:pyruvate 2-O-phosphotransferase (EC 2.7.1.40), encoded by nfa:NFA_18650.
- Phosphoenolpyruvate + H+ + dADP <-> Pyruvate + dATP in the cytosol. dATP:pyruvate 2-O-phosphotransferase (EC 2.7.1.40), encoded by nfa:NFA_18650.
- ATP + dADP <-> dATP + ADP in the cytosol. Dadp Phosphotransferase (EC 2.7.4.6), encoded by nfa:NFA_13510.
- ADP + trdrd <-> dADP + H2O + trdox in the cytosol. 2'-Deoxyadenosine 5'-diphosphate:oxidized-thioredoxin (EC 1.17.4.1), encoded by nfa:NFA_43070 or mkr:MKOR_38700 or nfa:NFA_42980 or jpo:G7058_09485.
- dAMP + ATP + H+ <-> ADP + dADP in the cytosol. Atp:Damp Phosphotransferase (EC 2.7.4.11, 2.7.4.3), encoded by nfa:NFA_7950.
- XppppX + H2O -> H+ + XMP + XTP in the cytosol. P1,P4-Bis(5'-nucleosyl)-tetraphosphate nucleotidohydrolase (EC 3.6.1.17), encoded by capr:EQM14_14620.
- XTP + H2O -> PPi + 2 H+ + XMP in the cytosol. XTP pyrophosphohydrolase (EC 3.6.1.-, 3.6.1.19, 3.6.1.66), encoded by nfa:NFA_48740 or nfa:NFA_10960 or cst:CLOST_0588.
- GppppG + H2O -> GTP + H+ + GMP in the cytosol. Bis(5'-Nucleosyl)-Tetraphosphatase (Asymmetrical) (EC 3.6.1.17), encoded by capr:EQM14_14620.
- ADPribose + H2O -> AMP + 2 H+ + ribose-5-phosphate in the cytosol. Adp-Ribose Pyrophosphatase (EC 3.6.1.-, 3.6.1.13, 3.6.1.21), encoded by arp:NIES39_D00350 or mta:Moth_1504 or kbs:EPA93_38825.
- ATP + IDP <-> ADP + ITP in the cytosol. ATP:IDP phosphotransferase (EC 2.7.4.6), encoded by nfa:NFA_13510.
- H2O + ITP -> PPi + 2 H+ + IMP in the cytosol. Inosine 5'-triphosphate pyrophosphohydrolase (EC 3.6.1.-, 3.6.1.19, 3.6.1.8), encoded by nfa:NFA_48740 or nfa:NFA_10960 or cst:CLOST_0588.
- ->. ATP:ADP phosphatransferase, encoded by nfa:NFA_13510. Closed in the default model.
- ATP + GDP <-> ADP + GTP in the cytosol. Gdp Phosphotransferase (EC 2.7.4.6), encoded by nfa:NFA_13510.
- dIDP + ATP <-> dITP + ADP in the cytosol. Atp:Didp Phosphotransferase (EC 2.7.4.6), encoded by nfa:NFA_13510.
- dITP + H2O -> dIMP + PPi + 2 H+ in the cytosol. 2'-Deoxyinosine-5'-triphosphate pyrophosphohydrolase (EC 3.6.1.-, 3.6.1.19), encoded by nfa:NFA_48740 or nfa:NFA_10960 or cst:CLOST_0588.
- ATP + Adenosine -> ADP + AMP + H+ in the cytosol. ADENOSINE-KINASE-RXN (EC 2.7.1.20, 2.7.1.74), encoded by nfa:NFA_17060.
- (S)-(+)-allantoin + H2O -> H+ + Allantoate in the cytosol. Allantoinase (EC 3.5.2.5), encoded by reb:XU06_22620.
- Allantoate + H2O <-> Urea + Ureidoglycolate in the cytosol. Allantoate Amidinohydrolase (EC 3.5.3.4), encoded by nfa:NFA_52370.
- 5'-Phosphoribosyl-4-carboxy-5-aminoimidazole -> H+ + 5-phosphoribosyl-5-carboxyaminoimidazole in the cytosol. 5-carboxyamino-1-(5-phospho-D-ribosyl)imidazole carboxymutase (EC 5.4.99.18), encoded by nfr:ERS450000_03115.
- ATP + GTP <-> AMP + 2 H+ + Guanosine 5'-triphosphate,3'-diphosphate in the cytosol. Gtp Diphosphokinase (EC 2.7.6.5), encoded by nfa:NFA_12550 or nfa:NFA_36840.
- Guanosine 5'-triphosphate,3'-diphosphate + H2O -> Guanosine 3',5'-bis(diphosphate) + Phosphate + H+ in the cytosol. Guanosine-5'-Triphosphate,3'-Diphosphate Pyrophosphatase (EC 3.6.1.11, 3.6.1.40), encoded by crd:CRES_1615 or nfa:NFA_48560.
- H2O + Guanosine 3',5'-bis(diphosphate) -> PPi + GDP in the cytosol. Guanosine-3',5'-bis(diphosphate) 3'-pyrophosphohydrolase (EC 3.1.7.2), encoded by nfa:NFA_36840.
- ATP + AMP + H+ <-> 2 ADP in the cytosol. Adenylokinase (EC 2.7.4.3), encoded by nfa:NFA_7950.

Genes: rub:GBA63_18945, coh:EAV92_14570, aaxa:NCTC10138_00241, nfa:NFA_1600, rpa:RPA1660, tmai:FVE67_00670, gps:C427_1952, nfa:PNF1_850, nfa:PNF1_280, ote:Oter_1729, pdx:Psed_6401, lfp:Y981_01885, ptx:ABW99_11595, msv:Mesil_0133, mwa:E4K62_13645, nfa:NFA_13190, pra:PALO_01055, nfa:NFA_14160, nfa:NFA_33930, rpc:RPC_4017, nfa:NFA_33920, alus:STSP2_00020, nfa:NFA_24550, mno:Mnod_1799, rpe:RPE_1761, sno:Snov_3279, nfa:NFA_24540, nfa:NFA_14170, hav:AT03_17660, rpb:RPB_1042, bbt:BBta_6984, nfa:NFA_9610, nfa:NFA_15710, tco:Theco_2395, capr:EQM14_14620, rub:GBA63_07180, tsv:DSM104635_01140, nfr:ERS450000_05041, rfs:C1I64_15250, fsy:FsymDg_3445, nfa:NFA_6820, nfr:ERS450000_04917, ssan:NX02_14290, dma:DMR_24830, mia:OCU_51150, nfa:NFA_37110, suli:C1J05_04215, thm:CL1_0673, cub:BJK06_00940, tce:A3L02_01105, nfa:NFA_52420, nfa:NFA_5790, nfa:NFA_8950, nfr:ERS450000_03218, cau:Caur_0616, mig:Metig_1011, nfa:NFA_25140, paby:Ga0080574_TMP4507, tnr:Thena_1233, taci:TDSAC_1210, hco:LOKO_01542, mlg:CWB41_11695, rrs:RoseRS_2694, fri:FraEuI1c_6737, oac:Oscil6304_5955, rle:RL2441, aba:Acid345_2395, ter:Tery_3412, sok:D0B54_19505, rhb:NY08_4564, noh:G5V57_28390, pcay:FRD00_04960, rhl:LPU83_pLPU83d0820, ssan:NX02_18145, labr:CHH27_09420, arp:NIES39_E02730, hoh:Hoch_1901, nfa:NFA_6840, sulr:B649_05835, rrs:RoseRS_1638, rsi:Runsl_2787, lfs:HFV01_24045, emx:FKV68_21460, fre:Franean1_6440, nfa:NFA_48200, nfa:NFA_54940, mmic:RN08_1798, sok:D0B54_20820, oxy:HCG48_15465, bof:FQV39_14725, nfa:NFA_48740, nfa:NFA_10960, cst:CLOST_0588, nfa:NFA_36160, pvn:A7sIIA15_03470, plan:A1s21148_03735, syf:Synpcc7942_2454, nfa:NFA_3890, nfa:NFA_36880, nfa:NFA_43070, mkr:MKOR_38700, nfa:NFA_42980, jpo:G7058_09485, nfr:ERS450000_01547, nfa:NFA_9530, nfa:NFA_5590, nfa:NFA_52370, nfr:ERS450000_03116, arp:NIES39_D00350, mta:Moth_1504, kbs:EPA93_38825, nfa:NFA_49860, nfa:NFA_53730, nfa:NFA_5800, mbd:MEBOL_006714, kgy:EHF36_08190, saq:Sare_0982, sesp:BN6_60120, rru:Rru_A0650, muc:MuYL_1786, crd:CRES_1615, nfa:NFA_48560, actw:F7P10_26490, sxi:SXIM_02180, nfa:NFA_13510, nfa:NFA_52440, nfa:NFA_17060, reb:XU06_22620, nfa:NFA_8970, nfa:NFA_52430, nfr:ERS450000_03115, nfa:NFA_18650, nfa:NFA_12550, nfa:NFA_36840, nfa:NFA_14690, nfa:NFA_5550, nfa:NFA_7950

Subsystem: Purine metabolism